AGORA2 Escherichia coli O111 H11 str CVM9534: Transport, periplasmatic (part 5 of 6)
Organism: Escherichia coli O111 H11 str CVM9534
1140 reactions.

- H+ [periplasm] + Mn2+ [periplasm] → H+ [cytosol] + Mn2+ [cytosol]. manganese transport in via proton symport, periplasmatic, no gene assigned.
- D-Mannitol [extracellular space] ⇌ D-Mannitol [periplasm]. D-Mannitol diffusion extracellular to periplasm, no gene assigned.
- D-Mannitol [periplasm] + Phosphoenolpyruvate [cytosol] → D-Mannitol 1-phosphate [cytosol] + Pyruvate [cytosol]. mannitol transport via PEP:Pyr PTS, periplasmatic, no gene assigned.
- 3-(n-Morpholino)Propanesulfonic Acid [extracellular space] ⇌ 3-(n-Morpholino)Propanesulfonic Acid [periplasm]. 3-(n-Morpholino)Propanesulfonic Acid diffusion extracellular to periplasm, no gene assigned.
- ATP [cytosol] + H2O [cytosol] + 3-(n-Morpholino)Propanesulfonic Acid [periplasm] → ADP [cytosol] + H+ [cytosol] + 3-(n-Morpholino)Propanesulfonic Acid [cytosol] + phosphate [cytosol]. MOPS transport via ABC system, periplasmatic, no gene assigned.
- Menaquinone 7 [cytosol] → Menaquinone 7 [periplasm]. Menaquinone 7 secretion, periplasmatic, no gene assigned.
- Menaquinone 7 [extracellular space] ⇌ Menaquinone 7 [periplasm]. Menaquinone 7 diffusion extracellular to periplasm, no gene assigned.
- Morphine 3-Glucuronide [extracellular space] ⇌ Morphine 3-Glucuronide [periplasm]. Morphine 3-Glucuronide diffusion extracellular to periplasm, no gene assigned.
- H+ [periplasm] + Morphine 3-Glucuronide [periplasm] → H+ [cytosol] + Morphine 3-Glucuronide [cytosol]. Glucuronate transport in via proton symport Morphine 3-Glucuronide, periplasmatic, no gene assigned.
- Morphine 6-Glucuronide [extracellular space] ⇌ Morphine 6-Glucuronide [periplasm]. Morphine 6-Glucuronide diffusion extracellular to periplasm, no gene assigned.
- H+ [periplasm] + Morphine 6-Glucuronide [periplasm] → H+ [cytosol] + Morphine 6-Glucuronide [cytosol]. Glucuronate transport in via proton symport Morphine 6-Glucuronide, periplasmatic, no gene assigned.
- Morphine [cytosol] → Morphine [periplasm]. beta-glucuronidase reaction product export Morphine, periplasmatic, no gene assigned.
- Morphine [extracellular space] ⇌ Morphine [periplasm]. Morphine diffusion extracellular to periplasm, no gene assigned.
- methanesulfonate [extracellular space] ⇌ methanesulfonate [periplasm]. methanesulfonate diffusion extracellular to periplasm, no gene assigned.
- ATP [cytosol] + H2O [cytosol] + methanesulfonate [periplasm] → ADP [cytosol] + H+ [cytosol] + methanesulfonate [cytosol] + phosphate [cytosol]. methanesulfonate transport via ABC system (periplasm), periplasmatic, no gene assigned.
- 5-Methyltetrahydrofolate [cytosol] → 5-Methyltetrahydrofolate [periplasm]. Transport of Thf, Extracellular , periplasmatic, no gene assigned.
- Metronidazole Beta-D-Glucuronide [extracellular space] ⇌ Metronidazole Beta-D-Glucuronide [periplasm]. Metronidazole Beta-D-Glucuronide diffusion extracellular to periplasm, no gene assigned.
- H+ [periplasm] + Metronidazole Beta-D-Glucuronide [periplasm] → H+ [cytosol] + Metronidazole Beta-D-Glucuronide [cytosol]. Glucuronate transport in via proton symport Metronidazole Beta-D-Glucuronide, periplasmatic, no gene assigned.
- Metronidazole [cytosol] → Metronidazole [periplasm]. beta-glucuronidase reaction product export Metronidazole, periplasmatic, no gene assigned.
- Metronidazole [extracellular space] ⇌ Metronidazole [periplasm]. Metronidazole diffusion extracellular to periplasm, no gene assigned.
- Sodium [extracellular space] ⇌ Sodium [periplasm]. Sodium diffusion extracellular to periplasm, no gene assigned.
- H+ [cytosol] + Nicotinate [cytosol] ⇌ H+ [periplasm] + Nicotinate [periplasm]. Nicotinic acid transport by proton symport reversible, periplasmatic, no gene assigned.
- Nicotinate [extracellular space] ⇌ Nicotinate [periplasm]. Nicotinate diffusion extracellular to periplasm, no gene assigned.
- H+ [periplasm] + Sodium [cytosol] ⇌ H+ [cytosol] + Sodium [periplasm]. Sodium Proton Antiporter (H:Na Is 1:1), periplasmatic, no gene assigned.
- H+ [cytosol] + Nicotinamide [cytosol] ⇌ H+ [periplasm] + Nicotinamide [periplasm]. Nicotinamide transport by proton symport reversible, periplasmatic, no gene assigned.
- Nicotinamide [extracellular space] ⇌ Nicotinamide [periplasm]. Nicotinamide diffusion extracellular to periplasm, no gene assigned.
- Nitrosochloramphenicol [extracellular space] ⇌ Nitrosochloramphenicol [periplasm]. Nitrosochloramphenicol diffusion extracellular to periplasm, no gene assigned.
- Ammonium [periplasm] ⇌ Ammonium [cytosol]. Transport of Ammonium ion, periplasmatic, no gene assigned.
- Ammonium [extracellular space] ⇌ Ammonium [periplasm]. Ammonium diffusion extracellular to periplasm, no gene assigned.
- NMN [extracellular space] ⇌ NMN [periplasm]. NMN diffusion extracellular to periplasm, no gene assigned.
- NMN [periplasm] → NMN [cytosol]. NMN permease, periplasmatic, no gene assigned.
- Nitrite [extracellular space] ⇌ Nitrite [periplasm]. Nitrite diffusion extracellular to periplasm, no gene assigned.
- H+ [periplasm] + Nitrite [periplasm] → H+ [cytosol] + Nitrite [cytosol]. nitrite transport in via proton symport, irreversible, periplasmatic, no gene assigned.
- Nitrite [cytosol] + Nitrate [periplasm] → Nitrite [periplasm] + Nitrate [cytosol]. nitrate transport in via nitrite antiport, periplasmatic, no gene assigned.
- Nitrate [extracellular space] ⇌ Nitrate [periplasm]. Nitrate diffusion extracellular to periplasm, no gene assigned.
- ATP [cytosol] + H2O [cytosol] + Nitrate [periplasm] → ADP [cytosol] + H+ [cytosol] + Nitrate [cytosol] + phosphate [cytosol]. nitrate transport via ABC system, periplasmatic (EC 3.6.3.26), no gene assigned.
- Nisoldipine (M5) Glucuronide [extracellular space] ⇌ Nisoldipine (M5) Glucuronide [periplasm]. Nisoldipine (M5) Glucuronide diffusion extracellular to periplasm, no gene assigned.
- H+ [periplasm] + Nisoldipine (M5) Glucuronide [periplasm] → H+ [cytosol] + Nisoldipine (M5) Glucuronide [cytosol]. Glucuronate transport in via proton symport Nisoldipine (M5) Glucuronide, periplasmatic, no gene assigned.
- Nisoldipine (M5) [cytosol] → Nisoldipine (M5) [periplasm]. beta-glucuronidase reaction product export Nisoldipine (M5), periplasmatic, no gene assigned.
- Nisoldipine (M5) [extracellular space] ⇌ Nisoldipine (M5) [periplasm]. Nisoldipine (M5) diffusion extracellular to periplasm, no gene assigned.
- Norverapamil Glucuronide [extracellular space] ⇌ Norverapamil Glucuronide [periplasm]. Norverapamil Glucuronide diffusion extracellular to periplasm, no gene assigned.
- H+ [periplasm] + Norverapamil Glucuronide [periplasm] → H+ [cytosol] + Norverapamil Glucuronide [cytosol]. Glucuronate transport in via proton symport Norverapamil Glucuronide, periplasmatic, no gene assigned.
- Norverapamil [extracellular space] ⇌ Norverapamil [periplasm]. Norverapamil diffusion extracellular to periplasm, no gene assigned.
- Nitrazepam, Benzalin, Neozepam [extracellular space] ⇌ Nitrazepam, Benzalin, Neozepam [periplasm]. Nitrazepam, Benzalin, Neozepam diffusion extracellular to periplasm, no gene assigned.
- N-Hydroxylated Phenacetin Glucuronide [extracellular space] ⇌ N-Hydroxylated Phenacetin Glucuronide [periplasm]. N-Hydroxylated Phenacetin Glucuronide diffusion extracellular to periplasm, no gene assigned.
- N-Hydroxylated Phenacetin Glucuronide [periplasm] + H+ [periplasm] → N-Hydroxylated Phenacetin Glucuronide [cytosol] + H+ [cytosol]. Glucuronate transport in via proton symport N-Hydroxylated Phenacetin Glucuronide, periplasmatic, no gene assigned.
- N-Hydroxylated Phenacetin [cytosol] → N-Hydroxylated Phenacetin [periplasm]. beta-glucuronidase reaction product export N-Hydroxylated Phenacetin, periplasmatic, no gene assigned.
- N-Hydroxylated Phenacetin [extracellular space] ⇌ N-Hydroxylated Phenacetin [periplasm]. N-Hydroxylated Phenacetin diffusion extracellular to periplasm, no gene assigned.
- O2 [periplasm] → O2 [cytosol]. O2 transport in via diffusion, periplasmatic, no gene assigned.
- O2 [extracellular space] ⇌ O2 [periplasm]. O2 diffusion extracellular to periplasm, no gene assigned.
- octadecanoate (n-C18:0) [extracellular space] ⇌ octadecanoate (n-C18:0) [periplasm]. octadecanoate (n-C18:0) diffusion extracellular to periplasm, no gene assigned.
- H+ [periplasm] + octadecanoate (n-C18:0) [periplasm] → H+ [cytosol] + octadecanoate (n-C18:0) [cytosol]. Octadecanoate transport via proton symport, periplasmatic, no gene assigned.
- O-Desmethylepigalantamine Glucuronide [extracellular space] ⇌ O-Desmethylepigalantamine Glucuronide [periplasm]. O-Desmethylepigalantamine Glucuronide diffusion extracellular to periplasm, no gene assigned.
- H+ [periplasm] + O-Desmethylepigalantamine Glucuronide [periplasm] → H+ [cytosol] + O-Desmethylepigalantamine Glucuronide [cytosol]. Glucuronate transport in via proton symport O-Desmethylepigalantamine Glucuronide, periplasmatic, no gene assigned.
- O-Desmethylepigalantamine [cytosol] → O-Desmethylepigalantamine [periplasm]. beta-glucuronidase reaction product export O-Desmethylepigalantamine, periplasmatic, no gene assigned.
- O-Desmethylepigalantamine [extracellular space] ⇌ O-Desmethylepigalantamine [periplasm]. O-Desmethylepigalantamine diffusion extracellular to periplasm, no gene assigned.
- O-Desmethylgalantamine Glucuronide [extracellular space] ⇌ O-Desmethylgalantamine Glucuronide [periplasm]. O-Desmethylgalantamine Glucuronide diffusion extracellular to periplasm, no gene assigned.
- H+ [periplasm] + O-Desmethylgalantamine Glucuronide [periplasm] → H+ [cytosol] + O-Desmethylgalantamine Glucuronide [cytosol]. Glucuronate transport in via proton symport O-Desmethylgalantamine Glucuronide, periplasmatic, no gene assigned.
- O-Desmethylgalantamine [cytosol] → O-Desmethylgalantamine [periplasm]. beta-glucuronidase reaction product export O-Desmethylgalantamine, periplasmatic, no gene assigned.
- O-Desmethylgalantamine [extracellular space] ⇌ O-Desmethylgalantamine [periplasm]. O-Desmethylgalantamine diffusion extracellular to periplasm, no gene assigned.
- Etravarine Monohydroxylated Glucuronide (M7) [extracellular space] ⇌ Etravarine Monohydroxylated Glucuronide (M7) [periplasm]. Etravarine Monohydroxylated Glucuronide (M7) diffusion extracellular to periplasm, no gene assigned.
- H+ [periplasm] + Etravarine Monohydroxylated Glucuronide (M7) [periplasm] → H+ [cytosol] + Etravarine Monohydroxylated Glucuronide (M7) [cytosol]. Glucuronate transport in via proton symport Etravarine Monohydroxylated Glucuronide (M7), periplasmatic, no gene assigned.
- Etravarine Monohydroxylated (M1, M2, M3) [cytosol] → Etravarine Monohydroxylated (M1, M2, M3) [periplasm]. beta-glucuronidase reaction product export Etravarine Monohydroxylated (M1  M2  M3), periplasmatic, no gene assigned.
- Etravarine Monohydroxylated (M1, M2, M3) [extracellular space] ⇌ Etravarine Monohydroxylated (M1, M2, M3) [periplasm]. Etravarine Monohydroxylated (M1, M2, M3) diffusion extracellular to periplasm, no gene assigned.
- Phenobarbital O-Glucuronide [extracellular space] ⇌ Phenobarbital O-Glucuronide [periplasm]. Phenobarbital O-Glucuronide diffusion extracellular to periplasm, no gene assigned.
- H+ [periplasm] + Phenobarbital O-Glucuronide [periplasm] → H+ [cytosol] + Phenobarbital O-Glucuronide [cytosol]. Glucuronate transport in via proton symport Phenobarbital O-Glucuronide, periplasmatic, no gene assigned.
- P-Hydroxyphenobarbital [cytosol] → P-Hydroxyphenobarbital [periplasm]. beta-glucuronidase reaction product export P-Hydroxyphenobarbital, periplasmatic, no gene assigned.
- P-Hydroxyphenobarbital [extracellular space] ⇌ P-Hydroxyphenobarbital [periplasm]. P-Hydroxyphenobarbital diffusion extracellular to periplasm, no gene assigned.
- phenylacetate [extracellular space] ⇌ phenylacetate [periplasm]. phenylacetate diffusion extracellular to periplasm, no gene assigned.
- H+ [periplasm] + phenylacetate [periplasm] ⇌ H+ [cytosol] + phenylacetate [cytosol]. phenylacetate transport in via proton symporter, periplasmatic, no gene assigned.
- Lead [extracellular space] ⇌ Lead [periplasm]. Lead diffusion extracellular to periplasm, no gene assigned.
- ATP [cytosol] + H2O [cytosol] + Lead [cytosol] → ADP [cytosol] + H+ [cytosol] + Lead [periplasm] + phosphate [cytosol]. Lead (Pb+2) ABC transporter, periplasmatic, no gene assigned.
- p-Cresol [extracellular space] ⇌ p-Cresol [periplasm]. p-Cresol diffusion extracellular to periplasm, no gene assigned.
- H+ [periplasm] + p-Cresol [periplasm] ⇌ H+ [cytosol] + p-Cresol [cytosol]. p-cresol transport via proton symport, periplasmatic, no gene assigned.
- Protoheme [extracellular space] ⇌ Protoheme [periplasm]. Protoheme diffusion extracellular to periplasm, no gene assigned.
- ATP [cytosol] + H2O [cytosol] + Protoheme [periplasm] → ADP [cytosol] + H+ [cytosol] + Protoheme [cytosol] + phosphate [cytosol]. Heme transport via ABC system, periplasmatic, no gene assigned.
- L-phenylalanine [extracellular space] ⇌ L-phenylalanine [periplasm]. L-phenylalanine diffusion extracellular to periplasm, no gene assigned.
- H+ [periplasm] + L-phenylalanine [periplasm] → H+ [cytosol] + L-phenylalanine [cytosol]. L-phenylalanine transport via proton symport, periplasmatic, no gene assigned.
- L-phenylalanine [periplasm] ⇌ L-phenylalanine [cytosol]. Transport of L-Phenylalanine  via Diffusion, periplasmatic, no gene assigned.
- 3-(3-Hydroxyphenyl)Propionate Glucuronide [extracellular space] ⇌ 3-(3-Hydroxyphenyl)Propionate Glucuronide [periplasm]. 3-(3-Hydroxyphenyl)Propionate Glucuronide diffusion extracellular to periplasm, no gene assigned.
- H+ [periplasm] + 3-(3-Hydroxyphenyl)Propionate Glucuronide [periplasm] → H+ [cytosol] + 3-(3-Hydroxyphenyl)Propionate Glucuronide [cytosol]. Glucuronate transport in via proton symport 3-(3-Hydroxyphenyl)Propionate Glucuronide, periplasmatic, no gene assigned.
- p-hydroxyphenylpropionic acid [cytosol] → p-hydroxyphenylpropionic acid [periplasm]. beta-glucuronidase reaction product export 3-(3-hydroxyphenyl)propionate, periplasmatic, no gene assigned.
- p-hydroxyphenylpropionic acid [extracellular space] ⇌ p-hydroxyphenylpropionic acid [periplasm]. p-hydroxyphenylpropionic acid diffusion extracellular to periplasm, no gene assigned.
- Phenacetin Glucuronide [extracellular space] ⇌ Phenacetin Glucuronide [periplasm]. Phenacetin Glucuronide diffusion extracellular to periplasm, no gene assigned.
- H+ [periplasm] + Phenacetin Glucuronide [periplasm] → H+ [cytosol] + Phenacetin Glucuronide [cytosol]. Glucuronate transport in via proton symport Phenacetin Glucuronide, periplasmatic, no gene assigned.
- Pimelate [extracellular space] ⇌ Pimelate [periplasm]. Pimelate diffusion extracellular to periplasm, no gene assigned.
- Pimelate [periplasm] ⇌ Pimelate [cytosol]. pimelate transport via diffusion, reversible, periplasmatic, no gene assigned.
- ATP [cytosol] + H2O [cytosol] + phosphate [periplasm] → ADP [cytosol] + H+ [cytosol] + 2 phosphate [cytosol]. phosphate transport via ABC system, periplasmatic, no gene assigned.
- H+ [periplasm] + phosphate [periplasm] ⇌ H+ [cytosol] + phosphate [cytosol]. Transport of Orthophosphate, periplasmatic, no gene assigned.
- phosphate [extracellular space] ⇌ phosphate [periplasm]. hydrogenphosphate diffusion extracellular to periplasm, no gene assigned.
- (R)-Pantothenate [extracellular space] ⇌ (R)-Pantothenate [periplasm]. (R)-Pantothenate diffusion extracellular to periplasm, no gene assigned.
- Sodium [periplasm] + (R)-Pantothenate [periplasm] → Sodium [cytosol] + (R)-Pantothenate [cytosol]. Pantothenate sodium symporter, periplasmatic, no gene assigned.
- H+ [cytosol] + Propionate [cytosol] ⇌ H+ [periplasm] + Propionate [periplasm]. Propionate transport via proton symport reversible, periplasmatic, no gene assigned.
- Propionate [extracellular space] ⇌ Propionate [periplasm]. propionate diffusion extracellular to periplasm, no gene assigned.
- H+ [cytosol] + Diphosphate [cytosol] → H+ [periplasm] + Diphosphate [periplasm]. Diphosphate export via proton symport, periplasmatic, no gene assigned.
- Diphosphate [extracellular space] ⇌ Diphosphate [periplasm]. Diphosphate diffusion extracellular to periplasm, no gene assigned.
- Phenylpropanoate [extracellular space] ⇌ Phenylpropanoate [periplasm]. Phenylpropanoate diffusion extracellular to periplasm, no gene assigned.
- H+ [periplasm] + Phenylpropanoate [periplasm] ⇌ H+ [cytosol] + Phenylpropanoate [cytosol]. 3-phenylpropionate transport via proton symport, reversible, periplasmatic, no gene assigned.
- Probenecid Acyl Beta-D-Glucuronide [extracellular space] ⇌ Probenecid Acyl Beta-D-Glucuronide [periplasm]. Probenecid Acyl Beta-D-Glucuronide diffusion extracellular to periplasm, no gene assigned.
- H+ [periplasm] + Probenecid Acyl Beta-D-Glucuronide [periplasm] → H+ [cytosol] + Probenecid Acyl Beta-D-Glucuronide [cytosol]. Glucuronate transport in via proton symport Probenecid Acyl Beta-D-Glucuronide, periplasmatic, no gene assigned.
- Probenecid [cytosol] → Probenecid [periplasm]. beta-glucuronidase reaction product export Probenecid, periplasmatic, no gene assigned.
- Probenecid [extracellular space] ⇌ Probenecid [periplasm]. Probenecid diffusion extracellular to periplasm, no gene assigned.
- Prontosil Glucuronide [extracellular space] ⇌ Prontosil Glucuronide [periplasm]. Prontosil Glucuronide diffusion extracellular to periplasm, no gene assigned.
- H+ [periplasm] + Prontosil Glucuronide [periplasm] → H+ [cytosol] + Prontosil Glucuronide [cytosol]. Glucuronate transport in via proton symport Prontosil Glucuronide, periplasmatic, no gene assigned.
- Prontosil [cytosol] → Prontosil [periplasm]. beta-glucuronidase reaction product export Prontosil, periplasmatic, no gene assigned.
- Prontosil [extracellular space] ⇌ Prontosil [periplasm]. Prontosil diffusion extracellular to periplasm, no gene assigned.
- Propranolol Glucuronide [extracellular space] ⇌ Propranolol Glucuronide [periplasm]. Propranolol Glucuronide diffusion extracellular to periplasm, no gene assigned.
- H+ [periplasm] + Propranolol Glucuronide [periplasm] → H+ [cytosol] + Propranolol Glucuronide [cytosol]. Glucuronate transport in via proton symport Propranolol Glucuronide, periplasmatic, no gene assigned.
- Propranolol [cytosol] → Propranolol [periplasm]. beta-glucuronidase reaction product export Propranolol, periplasmatic, no gene assigned.
- Propranolol [extracellular space] ⇌ Propranolol [periplasm]. Propranolol diffusion extracellular to periplasm, no gene assigned.
- L-proline [extracellular space] ⇌ L-proline [periplasm]. L-proline diffusion extracellular to periplasm, no gene assigned.
- L-proline [periplasm] ⇌ L-proline [cytosol]. Transport of Proline via Pat4, periplasmatic, no gene assigned.
- ATP [cytosol] + H2O [cytosol] + L-proline [periplasm] → ADP [cytosol] + H+ [cytosol] + phosphate [cytosol] + L-proline [cytosol]. L-proline transport via ABC system, periplasmatic, no gene assigned.
- H+ [periplasm] + L-proline [periplasm] → H+ [cytosol] + L-proline [cytosol]. L proline transport in via proton symport, periplasmatic, no gene assigned.
- Sodium [periplasm] + L-proline [periplasm] → Sodium [cytosol] + L-proline [cytosol]. Na+/Proline-L Symporter, periplasmatic, no gene assigned.
- Paroxetine Mii Glucuronide [extracellular space] ⇌ Paroxetine Mii Glucuronide [periplasm]. Paroxetine Mii Glucuronide diffusion extracellular to periplasm, no gene assigned.
- H+ [periplasm] + Paroxetine Mii Glucuronide [periplasm] → H+ [cytosol] + Paroxetine Mii Glucuronide [cytosol]. Glucuronate transport in via proton symport Paroxetine Mii Glucuronide, periplasmatic, no gene assigned.
- Paroxetine Mii [cytosol] → Paroxetine Mii [periplasm]. beta-glucuronidase reaction product export Paroxetine Mii, periplasmatic, no gene assigned.
- Paroxetine Mii [extracellular space] ⇌ Paroxetine Mii [periplasm]. Paroxetine Mii diffusion extracellular to periplasm, no gene assigned.
- Paroxetine Mi Glucuronide [extracellular space] ⇌ Paroxetine Mi Glucuronide [periplasm]. Paroxetine Mi Glucuronide diffusion extracellular to periplasm, no gene assigned.
- H+ [periplasm] + Paroxetine Mi Glucuronide [periplasm] → H+ [cytosol] + Paroxetine Mi Glucuronide [cytosol]. Glucuronate transport in via proton symport Paroxetine Mi Glucuronide, periplasmatic, no gene assigned.
- Paroxetine Mi [cytosol] → Paroxetine Mi [periplasm]. beta-glucuronidase reaction product export Paroxetine Mi, periplasmatic, no gene assigned.
- Paroxetine Mi [extracellular space] ⇌ Paroxetine Mi [periplasm]. Paroxetine Mi diffusion extracellular to periplasm, no gene assigned.
- pitavastatin-glucuronide [extracellular space] ⇌ pitavastatin-glucuronide [periplasm]. pitavastatin-glucuronide diffusion extracellular to periplasm, no gene assigned.
- H+ [periplasm] + pitavastatin-glucuronide [periplasm] → H+ [cytosol] + pitavastatin-glucuronide [cytosol]. Glucuronate transport in via proton symport pitavastatin-glucuronide, periplasmatic, no gene assigned.
- pitavastatin [cytosol] → pitavastatin [periplasm]. beta-glucuronidase reaction product export pitavastatin, periplasmatic, no gene assigned.
- pitavastatin [extracellular space] ⇌ pitavastatin [periplasm]. pitavastatin diffusion extracellular to periplasm, no gene assigned.
- pravastatin glucuronide [extracellular space] ⇌ pravastatin glucuronide [periplasm]. pravastatin glucuronide diffusion extracellular to periplasm, no gene assigned.
- H+ [periplasm] + pravastatin glucuronide [periplasm] → H+ [cytosol] + pravastatin glucuronide [cytosol]. Glucuronate transport in via proton symport pravastatin glucuronide, periplasmatic, no gene assigned.
- pravastatin [cytosol] → pravastatin [periplasm]. beta-glucuronidase reaction product export pravastatin, periplasmatic, no gene assigned.
- pravastatin [extracellular space] ⇌ pravastatin [periplasm]. pravastatin diffusion extracellular to periplasm, no gene assigned.
- Pyridoxamine [extracellular space] ⇌ Pyridoxamine [periplasm]. Pyridoxamine diffusion extracellular to periplasm, no gene assigned.
- ATP [cytosol] + H2O [cytosol] + Pyridoxamine [periplasm] → ADP [cytosol] + H+ [cytosol] + phosphate [cytosol] + Pyridoxamine [cytosol]. Pyridoxamine transport via ECF transporter, periplasmatic, no gene assigned.
- Pyridoxine [extracellular space] ⇌ Pyridoxine [periplasm]. Pyridoxine diffusion extracellular to periplasm, no gene assigned.
- ATP [cytosol] + H2O [cytosol] + Pyridoxine [periplasm] → ADP [cytosol] + H+ [cytosol] + phosphate [cytosol] + Pyridoxine [cytosol]. Pyridoxine transport via ECF transporter, periplasmatic, no gene assigned.
- Pyridoxal [extracellular space] ⇌ Pyridoxal [periplasm]. Pyridoxal diffusion extracellular to periplasm, no gene assigned.
- ATP [cytosol] + H2O [cytosol] + Pyridoxal [periplasm] → ADP [cytosol] + H+ [cytosol] + phosphate [cytosol] + Pyridoxal [cytosol]. Pyridoxal transport via ECF transporter, periplasmatic, no gene assigned.
- Ubiquinone-8 [extracellular space] ⇌ Ubiquinone-8 [periplasm]. Ubiquinone-8 diffusion extracellular to periplasm, no gene assigned.
- Lactam N-Glucuronide Of R406 [extracellular space] ⇌ Lactam N-Glucuronide Of R406 [periplasm]. Lactam N-Glucuronide Of R406 diffusion extracellular to periplasm, no gene assigned.
- H+ [periplasm] + Lactam N-Glucuronide Of R406 [periplasm] → H+ [cytosol] + Lactam N-Glucuronide Of R406 [cytosol]. Glucuronate transport in via proton symport Lactam N-Glucuronide Of R406, periplasmatic, no gene assigned.
- R406 [cytosol] → R406 [periplasm]. beta-glucuronidase reaction product export R406, periplasmatic, no gene assigned.
- R406 [extracellular space] ⇌ R406 [periplasm]. R406 diffusion extracellular to periplasm, no gene assigned.
- Glucuronide R529 [extracellular space] ⇌ Glucuronide R529 [periplasm]. Glucuronide R529 diffusion extracellular to periplasm, no gene assigned.
- H+ [periplasm] + Glucuronide R529 [periplasm] → H+ [cytosol] + Glucuronide R529 [cytosol]. Glucuronate transport in via proton symport Glucuronide R529, periplasmatic, no gene assigned.
- R529 [cytosol] → R529 [periplasm]. beta-glucuronidase reaction product export R529, periplasmatic, no gene assigned.
- R529 [extracellular space] ⇌ R529 [periplasm]. R529 diffusion extracellular to periplasm, no gene assigned.
- R788 (Fostamatinib) [extracellular space] ⇌ R788 (Fostamatinib) [periplasm]. R788 (Fostamatinib) diffusion extracellular to periplasm, no gene assigned.
- regorafenib-N-ß-glucuronide [extracellular space] ⇌ regorafenib-N-ß-glucuronide [periplasm]. regorafenib-N-?î?Ö-glucuronide diffusion extracellular to periplasm, no gene assigned.
- H+ [periplasm] + regorafenib-N-ß-glucuronide [periplasm] → H+ [cytosol] + regorafenib-N-ß-glucuronide [cytosol]. Glucuronate transport in via proton symport regorafenib-glucuronide, periplasmatic, no gene assigned.
- Regorafenib [cytosol] → Regorafenib [periplasm]. beta-glucuronidase reaction product export regorafenib, periplasmatic, no gene assigned.
- Regorafenib [extracellular space] ⇌ Regorafenib [periplasm]. Regorafenib diffusion extracellular to periplasm, no gene assigned.
- Repaglinide Acyl-Beta-D-Glucuronide [extracellular space] ⇌ Repaglinide Acyl-Beta-D-Glucuronide [periplasm]. Repaglinide Acyl-Beta-D-Glucuronide diffusion extracellular to periplasm, no gene assigned.
- H+ [periplasm] + Repaglinide Acyl-Beta-D-Glucuronide [periplasm] → H+ [cytosol] + Repaglinide Acyl-Beta-D-Glucuronide [cytosol]. Glucuronate transport in via proton symport Repaglinide Acyl-Beta-D-Glucuronide, periplasmatic, no gene assigned.
- Repaglinide [cytosol] → Repaglinide [periplasm]. beta-glucuronidase reaction product export Repaglinide, periplasmatic, no gene assigned.
- Repaglinide [extracellular space] ⇌ Repaglinide [periplasm]. Repaglinide diffusion extracellular to periplasm, no gene assigned.
- Riboflavin [extracellular space] ⇌ Riboflavin [periplasm]. Riboflavin diffusion extracellular to periplasm, no gene assigned.
- H+ [periplasm] + Riboflavin [periplasm] ⇌ H+ [cytosol] + Riboflavin [cytosol]. riboflavin transport in via proton symport reversible, periplasmatic, no gene assigned.
- D-ribose [extracellular space] ⇌ D-ribose [periplasm]. D-ribose diffusion extracellular to periplasm, no gene assigned.
- ATP [cytosol] + H2O [cytosol] + D-ribose [periplasm] → ADP [cytosol] + H+ [cytosol] + phosphate [cytosol] + D-ribose [cytosol]. D-ribose transport via ABC system, periplasmatic (EC 3.6.3.17), no gene assigned.
- ATP [cytosol] + H2O [cytosol] + D-ribose [cytosol] → ADP [cytosol] + H+ [cytosol] + phosphate [cytosol] + D-ribose [periplasm]. D-ribose transport out via ABC system, periplasmatic, no gene assigned.
- L-Rhamnose [extracellular space] ⇌ L-Rhamnose [periplasm]. L-Rhamnose diffusion extracellular to periplasm, no gene assigned.
- H+ [periplasm] + L-Rhamnose [periplasm] ⇌ H+ [cytosol] + L-Rhamnose [cytosol]. L-rhamnose transport via proton symport, periplasmatic, no gene assigned.
- SKF 104557 Carbamyl Glucuronide [extracellular space] ⇌ SKF 104557 Carbamyl Glucuronide [periplasm]. SKF 104557 Carbamyl Glucuronide diffusion extracellular to periplasm, no gene assigned.
- H+ [periplasm] + SKF 104557 Carbamyl Glucuronide [periplasm] → H+ [cytosol] + SKF 104557 Carbamyl Glucuronide [cytosol]. Glucuronate transport in via proton symport SKF 104557 Carbamyl Glucuronide, periplasmatic, no gene assigned.
- SKF 104557 (N-Despropyl Ropinirole) [cytosol] → SKF 104557 (N-Despropyl Ropinirole) [periplasm]. beta-glucuronidase reaction product export SKF 104557  (N-Despropyl Ropinirole), periplasmatic, no gene assigned.
- SKF 104557 (N-Despropyl Ropinirole) [extracellular space] ⇌ SKF 104557 (N-Despropyl Ropinirole) [periplasm]. SKF 104557  (N-Despropyl Ropinirole) diffusion extracellular to periplasm, no gene assigned.
- SKF 96990 Glucuronide [extracellular space] ⇌ SKF 96990 Glucuronide [periplasm]. SKF 96990 Glucuronide diffusion extracellular to periplasm, no gene assigned.
- H+ [periplasm] + SKF 96990 Glucuronide [periplasm] → H+ [cytosol] + SKF 96990 Glucuronide [cytosol]. Glucuronate transport in via proton symport SKF 96990 Glucuronide, periplasmatic, no gene assigned.
- SKF 96990 [cytosol] → SKF 96990 [periplasm]. beta-glucuronidase reaction product export SKF 96990, periplasmatic, no gene assigned.
- SKF 96990 [extracellular space] ⇌ SKF 96990 [periplasm]. SKF 96990 diffusion extracellular to periplasm, no gene assigned.
- SKF 89124 Glucuronide [extracellular space] ⇌ SKF 89124 Glucuronide [periplasm]. SKF 89124 Glucuronide diffusion extracellular to periplasm, no gene assigned.
- H+ [periplasm] + SKF 89124 Glucuronide [periplasm] → H+ [cytosol] + SKF 89124 Glucuronide [cytosol]. Glucuronate transport in via proton symport SKF 89124 Glucuronide, periplasmatic, no gene assigned.
- Hydroxy Ropinirole [cytosol] → Hydroxy Ropinirole [periplasm]. beta-glucuronidase reaction product export Hydroxy Ropinirole, periplasmatic, no gene assigned.
- Hydroxy Ropinirole [extracellular space] ⇌ Hydroxy Ropinirole [periplasm]. Hydroxy Ropinirole diffusion extracellular to periplasm, no gene assigned.
- rosuvastatin-glucuronide [extracellular space] ⇌ rosuvastatin-glucuronide [periplasm]. rosuvastatin-glucuronide diffusion extracellular to periplasm, no gene assigned.
- H+ [periplasm] + rosuvastatin-glucuronide [periplasm] → H+ [cytosol] + rosuvastatin-glucuronide [cytosol]. Glucuronate transport in via proton symport rosuvastatin-glucuronide, periplasmatic, no gene assigned.
- rosuvastatin [cytosol] → rosuvastatin [periplasm]. beta-glucuronidase reaction product export rosuvastatin, periplasmatic, no gene assigned.
- rosuvastatin [extracellular space] ⇌ rosuvastatin [periplasm]. rosuvastatin diffusion extracellular to periplasm, no gene assigned.
- R-6-Hydroxywarfarin Glucuronate [extracellular space] ⇌ R-6-Hydroxywarfarin Glucuronate [periplasm]. R-6-Hydroxywarfarin Glucuronate diffusion extracellular to periplasm, no gene assigned.
- R-6-Hydroxywarfarin Glucuronate [periplasm] + H+ [periplasm] → R-6-Hydroxywarfarin Glucuronate [cytosol] + H+ [cytosol]. Glucuronate transport in via proton symport R-6-Hydroxywarfarin Glucuronate, periplasmatic, no gene assigned.
- R-6-Hydroxywarfarin [cytosol] → R-6-Hydroxywarfarin [periplasm]. beta-glucuronidase reaction product export R-6-Hydroxywarfarin, periplasmatic, no gene assigned.
- R-6-Hydroxywarfarin [extracellular space] ⇌ R-6-Hydroxywarfarin [periplasm]. R-6-Hydroxywarfarin diffusion extracellular to periplasm, no gene assigned.
- R-7-Hydroxy Warfarin Glucuronate [extracellular space] ⇌ R-7-Hydroxy Warfarin Glucuronate [periplasm]. R-7-Hydroxy Warfarin Glucuronate diffusion extracellular to periplasm, no gene assigned.
- R-7-Hydroxy Warfarin Glucuronate [periplasm] + H+ [periplasm] → R-7-Hydroxy Warfarin Glucuronate [cytosol] + H+ [cytosol]. Glucuronate transport in via proton symport R-7-Hydroxy Warfarin Glucuronate, periplasmatic, no gene assigned.
- R-7-Hydroxywarfarin [cytosol] → R-7-Hydroxywarfarin [periplasm]. beta-glucuronidase reaction product export R-7-Hydroxywarfarin, periplasmatic, no gene assigned.
- R-7-Hydroxywarfarin [extracellular space] ⇌ R-7-Hydroxywarfarin [periplasm]. R-7-Hydroxywarfarin diffusion extracellular to periplasm, no gene assigned.
- R-8-Hydroxywarfarin Glucuronate [extracellular space] ⇌ R-8-Hydroxywarfarin Glucuronate [periplasm]. R-8-Hydroxywarfarin Glucuronate diffusion extracellular to periplasm, no gene assigned.
- R-8-Hydroxywarfarin Glucuronate [periplasm] + H+ [periplasm] → R-8-Hydroxywarfarin Glucuronate [cytosol] + H+ [cytosol]. Glucuronate transport in via proton symport R-8-Hydroxywarfarin Glucuronate, periplasmatic, no gene assigned.
- R-8-Hydroxywarfarin [cytosol] → R-8-Hydroxywarfarin [periplasm]. beta-glucuronidase reaction product export R-8-Hydroxywarfarin, periplasmatic, no gene assigned.
- R-8-Hydroxywarfarin [extracellular space] ⇌ R-8-Hydroxywarfarin [periplasm]. R-8-Hydroxywarfarin diffusion extracellular to periplasm, no gene assigned.
- Salicin [extracellular space] ⇌ Salicin [periplasm]. Salicin diffusion extracellular to periplasm, no gene assigned.
- Phosphoenolpyruvate [cytosol] + Salicin [periplasm] → Pyruvate [cytosol] + Salicin 6-phosphate [cytosol]. salicin transport via PEP:Pyr PTS, periplasmatic, no gene assigned.
- D-glucitol [extracellular space] ⇌ D-glucitol [periplasm]. D-glucitol diffusion extracellular to periplasm, no gene assigned.
- Phosphoenolpyruvate [cytosol] + D-glucitol [periplasm] → Pyruvate [cytosol] + D-Sorbitol 6-phosphate [cytosol]. D sorbitol transport via PEPPyr PTS, periplasmatic, no gene assigned.
- Sb-611855 (Intermediate Of M3) [cytosol] → Sb-611855 (Intermediate Of M3) [periplasm]. beta-glucuronidase reaction product export Sb-611855 (Intermediate Of M3), periplasmatic, no gene assigned.
- Sb-611855 (Intermediate Of M3) [extracellular space] ⇌ Sb-611855 (Intermediate Of M3) [periplasm]. Sb-611855 (Intermediate Of M3) diffusion extracellular to periplasm, no gene assigned.
- Sb_Y (Intermediate Of M4) [cytosol] → Sb_Y (Intermediate Of M4) [periplasm]. beta-glucuronidase reaction product export Sb_Y (Intermediate Of M4), periplasmatic, no gene assigned.
- Sb_Y (Intermediate Of M4) [extracellular space] ⇌ Sb_Y (Intermediate Of M4) [periplasm]. Sb_Y (Intermediate Of M4) diffusion extracellular to periplasm, no gene assigned.
- SCH 488128 [extracellular space] ⇌ SCH 488128 [periplasm]. SCH 488128 diffusion extracellular to periplasm, no gene assigned.